A KEGG organism pathway
Organism: Alcanivorax borkumensis (Prokaryotes > Bacteria > other Gammaproteobacteria > Alcanivorax) (part 3 of 7)
Genes are placed on KEGG's reference pathway by orthology. The organism may not use every step.

Reaction sequence 20:
4. Isocitrate <=> Glyoxylate. Isocitrate <=> Succinate + Glyoxylate (R00479, EC 4.1.3.1). Catalysed by isocitrate/methylisocitrate lyase: aceA.
5. Acetyl-CoA + Glyoxylate <=> (S)-Malate. (S)-Malate + CoA <=> Acetyl-CoA + H2O + Glyoxylate (R00472, EC 2.3.3.9). Catalysed by malate synthase: glcB (ABO_1267).
6. (S)-Malate <=> Oxaloacetate. Reaction R00342 (mdh), as in step 10 of reaction sequence 3.

Reaction sequence 21:
1. Glycerone phosphate <=> D-Glyceraldehyde 3-phosphate. D-Glyceraldehyde 3-phosphate <=> Glycerone phosphate (R01015, EC 5.3.1.1). Catalysed by triosephosphate isomerase (TIM): tpiA (ABO_0325).
2. D-Glyceraldehyde 3-phosphate <=> 3-Phospho-D-glyceroyl phosphate. D-Glyceraldehyde 3-phosphate + Orthophosphate + NAD+ <=> 3-Phospho-D-glyceroyl phosphate + NADH + H+ (R01061, EC 1.2.1.12). Catalysed by glyceraldehyde 3-phosphate dehydrogenase (phosphorylating): gapA (ABO_1031), gap (ABO_1776), gap (ABO_2614).
3. 3-Phospho-D-glyceroyl phosphate <=> 3-Phospho-D-glycerate. ATP + 3-Phospho-D-glycerate <=> ADP + 3-Phospho-D-glyceroyl phosphate (R01512, EC 2.7.2.3). Catalysed by phosphoglycerate kinase: pgk (ABO_2613).
4. 3-Phospho-D-glycerate <=> 2-Phospho-D-glycerate. 2-Phospho-D-glycerate <=> 3-Phospho-D-glycerate (R01518, EC 5.4.2.11). Catalysed by 2,3-bisphosphoglycerate-dependent phosphoglycerate mutase: gpm (ABO_1769).
5. 2-Phospho-D-glycerate <=> Phosphoenolpyruvate. 2-Phospho-D-glycerate <=> Phosphoenolpyruvate + H2O (R00658, EC 4.2.1.11). Catalysed by enolase 1/2/3: eno (ABO_1164).
6. Phosphoenolpyruvate <=> Pyruvate. ATP + Pyruvate <=> ADP + Phosphoenolpyruvate (R00200, EC 2.7.1.40). Catalysed by pyruvate kinase: pykA (ABO_2621).

Reaction sequence 22:
1. L-Aspartate <=> 4-Phospho-L-aspartate. Reaction R00480 (lysC), as in step 1 of reaction sequence 8.
2. 4-Phospho-L-aspartate <=> L-Aspartate 4-semialdehyde. Reaction R02291 (asd-1, asd-2), as in step 2 of reaction sequence 8.
3. L-Aspartate 4-semialdehyde <=> L-Homoserine. L-Homoserine + NAD+ <=> L-Aspartate 4-semialdehyde + NADH + H+ (R01773, EC 1.1.1.3). Catalysed by homoserine dehydrogenase: hom (ABO_0806). Alternatively: L-Homoserine + NADP+ <=> L-Aspartate 4-semialdehyde + NADPH + H+ (R01775, EC 1.1.1.3). Catalysed by homoserine dehydrogenase: hom.
4. L-Homoserine <=> O-Phospho-L-homoserine. ATP + L-Homoserine <=> ADP + O-Phospho-L-homoserine (R01771, EC 2.7.1.39). Catalysed by phosphoserine / homoserine phosphotransferase: ABO_1436; homoserine kinase type II: ABO_0042.
5. O-Phospho-L-homoserine <=> L-Threonine. O-Phospho-L-homoserine + H2O <=> L-Threonine + Orthophosphate (R01466, EC 4.2.3.1). Catalysed by threonine synthase: thrC (ABO_0807).

Reaction sequence 23:
1. UDP <=> dUDP. Reaction R02018 (nrdA, nrdB), as in step 7 of reaction sequence 15.
2. dUDP <=> dUTP. Reaction R02331 (ndk), as in step 8 of reaction sequence 15.
3. dUTP <=> dUMP. dUTP + H2O <=> dUMP + Diphosphate (R02100, EC 3.6.1.23). Catalysed by dUTP diphosphatase: dut (ABO_0212).
4. dUMP <=> dTMP. dUMP + 5,10-Methylenetetrahydrofolate <=> Dihydrofolate + dTMP (R02101, EC 2.1.1.45). Catalysed by thymidylate synthase: thyA (ABO_2344).
5. dTMP <=> dTDP. ATP + dTMP <=> ADP + dTDP (R02094, EC 2.7.4.9). Catalysed by dTMP kinase: dsbD-2 (ABO_1074).
6. dTDP <=> dTTP. ATP + dTDP <=> ADP + dTTP (R02093, EC 2.7.4.6). Catalysed by nucleoside-diphosphate kinase: ndk.

Reaction sequence 24:
1. L-Glutamate <=> N-Acetyl-L-glutamate. Acetyl-CoA + L-Glutamate <=> CoA + N-Acetyl-L-glutamate (R00259, EC 2.3.1.1). Catalysed by glutamate N-acetyltransferase / amino-acid N-acetyltransferase: argJ (ABO_0608); amino-acid N-acetyltransferase: argA (ABO_2306).
2. N-Acetyl-L-glutamate <=> N-Acetyl-L-glutamate 5-phosphate. ATP + N-Acetyl-L-glutamate <=> ADP + N-Acetyl-L-glutamate 5-phosphate (R02649, EC 2.7.2.8). Catalysed by acetylglutamate kinase: argB (ABO_0210).
3. N-Acetyl-L-glutamate 5-phosphate <=> N-Acetyl-L-glutamate 5-semialdehyde. N-Acetyl-L-glutamate 5-semialdehyde + Orthophosphate + NADP+ <=> N-Acetyl-L-glutamate 5-phosphate + NADPH + H+ (R03443, EC 1.2.1.38). Catalysed by N-acetyl-gamma-glutamyl-phosphate reductase: argC (ABO_0359).
4. N-Acetyl-L-glutamate 5-semialdehyde <=> N-Acetylornithine. N-Acetylornithine + 2-Oxoglutarate <=> N-Acetyl-L-glutamate 5-semialdehyde + L-Glutamate (R02283, EC 2.6.1.11). Catalysed by acetylornithine/N-succinyldiaminopimelate aminotransferase: argD.
5. N-Acetylornithine <=> L-Ornithine. N-Acetylornithine + L-Glutamate <=> L-Ornithine + N-Acetyl-L-glutamate (R02282, EC 2.3.1.35). Catalysed by glutamate N-acetyltransferase / amino-acid N-acetyltransferase: argJ.

Reaction sequence 25:
1. IMP <=> Xanthosine 5'-phosphate. IMP + NAD+ + H2O <=> Xanthosine 5'-phosphate + NADH + H+ (R01130, EC 1.1.1.205). Catalysed by IMP dehydrogenase: guaB (ABO_1851).
2. Xanthosine 5'-phosphate <=> GMP. ATP + Xanthosine 5'-phosphate + Ammonia <=> AMP + Diphosphate + GMP (R01230, EC 6.3.5.2). Catalysed by GMP synthase (glutamine-hydrolysing): guaA (ABO_0051), guaA (ABO_1850). Alternatively: ATP + Xanthosine 5'-phosphate + L-Glutamine + H2O <=> AMP + Diphosphate + GMP + L-Glutamate (R01231, EC 6.3.5.2). Catalysed by GMP synthase (glutamine-hydrolysing): guaA.
3. GMP <=> GDP. ATP + GMP <=> ADP + GDP (R00332, EC 2.7.4.8). Catalysed by guanylate kinase: gmk-2 (ABO_0178).
4. GDP <=> GTP. ATP + GDP <=> ADP + GTP (R00330, EC 2.7.4.6). Catalysed by nucleoside-diphosphate kinase: ndk.

Reaction sequence 26:
1. UMP <=> UDP. ATP + UMP <=> ADP + UDP (R00158, EC 2.7.4.22). Catalysed by uridylate kinase: pyrH (ABO_1145).
2. UDP <=> UTP. ATP + UDP <=> ADP + UTP (R00156, EC 2.7.4.6). Catalysed by nucleoside-diphosphate kinase: ndk.
3. UTP <=> CTP. ATP + UTP + Ammonia <=> ADP + Orthophosphate + CTP (R00571, EC 6.3.4.2). Catalysed by CTP synthase: pyrG (ABO_1162). Alternatively: ATP + UTP + L-Glutamine + H2O <=> ADP + Orthophosphate + CTP + L-Glutamate (R00573, EC 6.3.4.2). Catalysed by CTP synthase: pyrG.
4. CTP <=> CDP. ATP + CDP <=> ADP + CTP (R00570, EC 2.7.4.6). Catalysed by nucleoside-diphosphate kinase: ndk.

Reaction sequence 27:
1. L-Aspartate <=> 4-Phospho-L-aspartate. Reaction R00480 (lysC), as in step 1 of reaction sequence 8.
2. 4-Phospho-L-aspartate <=> L-Aspartate 4-semialdehyde. Reaction R02291 (asd-1, asd-2), as in step 2 of reaction sequence 8.
3. L-Aspartate 4-semialdehyde <=> L-2,4-Diaminobutanoate. L-Glutamate + L-Aspartate 4-semialdehyde <=> 2-Oxoglutarate + L-2,4-Diaminobutanoate (R06977, EC 2.6.1.76). Catalysed by diaminobutyrate-2-oxoglutarate transaminase: ectB (ABO_2151).
4. L-2,4-Diaminobutanoate <=> N(gamma)-Acetyldiaminobutyrate. L-2,4-Diaminobutanoate + Acetyl-CoA <=> N(gamma)-Acetyldiaminobutyrate + CoA (R06978, EC 2.3.1.178). Catalysed by L-2,4-diaminobutyric acid acetyltransferase: ectA (ABO_2150).
5. N(gamma)-Acetyldiaminobutyrate <=> Ectoine. N(gamma)-Acetyldiaminobutyrate <=> H2O + Ectoine (R06979, EC 4.2.1.108). Catalysed by L-ectoine synthase: ectC (ABO_2152).

Reaction sequence 28:
1. L-Aspartate <=> Iminoaspartate. L-Aspartate + Oxygen <=> Iminoaspartate + Hydrogen peroxide (R00481, EC 1.4.3.16). Catalysed by L-aspartate oxidase: nadB (ABO_1641).
2. Iminoaspartate <=> Quinolinate. Quinolinate + 2 H2O + Orthophosphate <=> Iminoaspartate + Glycerone phosphate (R04292, EC 2.5.1.72). Catalysed by quinolinate synthase: nadA (ABO_0770).
3. Quinolinate <=> Nicotinate D-ribonucleotide. Nicotinate D-ribonucleotide + Diphosphate + CO2 <=> Quinolinate + 5-Phospho-alpha-D-ribose 1-diphosphate (R03348, EC 2.4.2.19). Catalysed by nicotinate-nucleotide pyrophosphorylase (carboxylating): nadC (ABO_0617).
4. Nicotinate D-ribonucleotide <=> Deamino-NAD+. ATP + Nicotinate D-ribonucleotide <=> Diphosphate + Deamino-NAD+ (R03005, EC 2.7.7.18). Catalysed by nicotinate-nucleotide adenylyltransferase: ABO_1952.
5. Deamino-NAD+ <=> NAD+. ATP + Deamino-NAD+ + L-Glutamine + H2O <=> AMP + Diphosphate + NAD+ + L-Glutamate (R00257, EC 6.3.5.1). Catalysed by NAD+ synthase (glutamine-hydrolysing): ABO_0474.

Reaction sequence 29:
1. L-Valine <=> 3-Methyl-2-oxobutanoic acid. Reaction R01214 (ilvE), as in step 5 of reaction sequence 6.
2. 3-Methyl-2-oxobutanoic acid <=> 2-Dehydropantoate. 5,10-Methylenetetrahydrofolate + 3-Methyl-2-oxobutanoic acid + H2O <=> Tetrahydrofolate + 2-Dehydropantoate (R01226, EC 2.1.2.11). Catalysed by 3-methyl-2-oxobutanoate hydroxymethyltransferase: panB (ABO_0337).
3. 2-Dehydropantoate <=> (R)-Pantoate. (R)-Pantoate + NADP+ <=> 2-Dehydropantoate + NADPH + H+ (R02472, EC 1.1.1.169). Catalysed by 2-dehydropantoate 2-reductase: ABO_0629, ABO_0967.
4. New starting compound: L-Aspartate <=> beta-Alanine. L-Aspartate <=> beta-Alanine + CO2 (R00489, EC 4.1.1.11). Catalysed by aspartate 1-decarboxylase: panD (ABO_0335).
5. (R)-Pantoate + beta-Alanine <=> Pantothenate. ATP + (R)-Pantoate + beta-Alanine <=> AMP + Diphosphate + Pantothenate (R02473, EC 6.3.2.1). Catalysed by pantoate--beta-alanine ligase: panC (ABO_0336).

Reaction sequence 30:
1. D-Fructose 6-phosphate + D-Glyceraldehyde 3-phosphate <=> D-Erythrose 4-phosphate + D-Xylulose 5-phosphate (R01067, EC 2.2.1.1). Catalysed by transketolase: tktA (ABO_2615).
2. D-Erythrose 4-phosphate + D-Fructose 6-phosphate <=> Sedoheptulose 7-phosphate + D-Glyceraldehyde 3-phosphate. Sedoheptulose 7-phosphate + D-Glyceraldehyde 3-phosphate <=> D-Erythrose 4-phosphate + D-Fructose 6-phosphate (R08575, EC 2.2.1.2). Catalysed by transaldolase: talB (ABO_1514).
3. Sedoheptulose 7-phosphate + D-Glyceraldehyde 3-phosphate <=> D-Ribose 5-phosphate + D-Xylulose 5-phosphate (R01641, EC 2.2.1.1). Catalysed by transketolase: tktA.
4. D-Xylulose 5-phosphate <=> D-Ribulose 5-phosphate. D-Ribulose 5-phosphate <=> D-Xylulose 5-phosphate (R01529, EC 5.1.3.1). Catalysed by ribulose-phosphate 3-epimerase: rpe (ABO_2042).
5. D-Ribulose 5-phosphate <=> D-Ribose 5-phosphate. D-Ribose 5-phosphate <=> D-Ribulose 5-phosphate (R01056, EC 5.3.1.6). Catalysed by ribose 5-phosphate isomerase A: rpiA (ABO_2606).

Reaction sequence 31:
1. Pantothenate <=> D-4'-Phosphopantothenate. ATP + Pantothenate <=> ADP + D-4'-Phosphopantothenate (R03018, EC 2.7.1.33). Catalysed by type III pantothenate kinase: ABO_0369.
2. D-4'-Phosphopantothenate <=> (R)-4'-Phosphopantothenoyl-L-cysteine. CTP + D-4'-Phosphopantothenate + L-Cysteine <=> CMP + Diphosphate + (R)-4'-Phosphopantothenoyl-L-cysteine (R04231, EC 6.3.2.5). Catalysed by phosphopantothenoylcysteine decarboxylase / phosphopantothenate---cysteine ligase: coaBC (ABO_0213).
3. (R)-4'-Phosphopantothenoyl-L-cysteine <=> Pantetheine 4'-phosphate. (R)-4'-Phosphopantothenoyl-L-cysteine <=> Pantetheine 4'-phosphate + CO2 (R03269, EC 4.1.1.36). Catalysed by phosphopantothenoylcysteine decarboxylase / phosphopantothenate---cysteine ligase: coaBC.
4. Pantetheine 4'-phosphate <=> Dephospho-CoA. ATP + Pantetheine 4'-phosphate <=> Diphosphate + Dephospho-CoA (R03035, EC 2.7.7.3). Catalysed by pantetheine-phosphate adenylyltransferase: coaD (ABO_0081).
5. Dephospho-CoA <=> CoA. ATP + Dephospho-CoA <=> ADP + CoA (R00130, EC 2.7.1.24). Catalysed by dephospho-CoA kinase: coae (ABO_0611).

Reaction sequence 32:
1. Pimeloyl-[acyl-carrier protein] <=> 8-Amino-7-oxononanoate. Pimeloyl-[acyl-carrier protein] + L-Alanine <=> 8-Amino-7-oxononanoate + Acyl-carrier protein + CO2 (R10124, EC 2.3.1.47). Catalysed by 8-amino-7-oxononanoate synthase: bioF (ABO_2219).
2. New starting compound: Pimeloyl-CoA <=> 8-Amino-7-oxononanoate. Pimeloyl-CoA + L-Alanine <=> 8-Amino-7-oxononanoate + CoA + CO2 (R03210, EC 2.3.1.47). Catalysed by 8-amino-7-oxononanoate synthase: bioF.
3. 8-Amino-7-oxononanoate <=> 7,8-Diaminononanoate. S-Adenosyl-L-methionine + 8-Amino-7-oxononanoate <=> S-Adenosyl-4-methylthio-2-oxobutanoate + 7,8-Diaminononanoate (R03231, EC 2.6.1.62). Catalysed by adenosylmethionine---8-amino-7-oxononanoate aminotransferase: bioA (ABO_0256).
4. 7,8-Diaminononanoate <=> Dethiobiotin. ATP + 7,8-Diaminononanoate + CO2 <=> ADP + Orthophosphate + Dethiobiotin (R03182, EC 6.3.3.3). Catalysed by dethiobiotin synthetase: bioD (ABO_2216).
5. Dethiobiotin <=> Biotin. Dethiobiotin + Sulfur donor + 2 S-Adenosyl-L-methionine + 2 e- + 2 H+ <=> Biotin + 2 L-Methionine + 2 5'-Deoxyadenosine (R01078, EC 2.8.1.6). Catalysed by biotin synthase: bioB (ABO_2220).

Reaction sequence 33:
1. GTP <=> (8S)-3',8-Cyclo-7,8-dihydroguanosine 5'-triphosphate. GTP + S-Adenosyl-L-methionine + Reduced acceptor <=> (8S)-3',8-Cyclo-7,8-dihydroguanosine 5'-triphosphate + 5'-Deoxyadenosine + L-Methionine + Acceptor (R09394, EC 4.1.99.22). Catalysed by GTP 3',8-cyclase: moaA (ABO_2362).
2. (8S)-3',8-Cyclo-7,8-dihydroguanosine 5'-triphosphate <=> Precursor Z. (8S)-3',8-Cyclo-7,8-dihydroguanosine 5'-triphosphate + H2O <=> Precursor Z + Diphosphate (R11372, EC 4.6.1.17). Catalysed by cyclic pyranopterin monophosphate synthase: moaC (ABO_1277).
3. Precursor Z <=> Molybdopterin. Precursor Z + 2 Thiocarboxy-[sulfur-carrier protein] <=> Molybdopterin + 2 Sulfur-carrier protein (R09395, EC 2.8.1.12). Catalysed by molybdopterin synthase catalytic subunit: moaE (ABO_1279).
4. Molybdopterin <=> Adenylated molybdopterin. ATP + Molybdopterin <=> Diphosphate + Adenylated molybdopterin (R09726, EC 2.7.7.75). Catalysed by molybdopterin adenylyltransferase: moaB-1 (ABO_2383).
5. Adenylated molybdopterin <=> Molybdoenzyme molybdenum cofactor. Adenylated molybdopterin + Molybdate <=> Molybdoenzyme molybdenum cofactor + AMP + H2O (R09735, EC 2.10.1.1). Catalysed by molybdopterin molybdotransferase: moeA (ABO_2382).

Reaction sequence 34:
1. IMP <=> N6-(1,2-Dicarboxyethyl)-AMP. GTP + IMP + L-Aspartate <=> GDP + Orthophosphate + N6-(1,2-Dicarboxyethyl)-AMP (R01135, EC 6.3.4.4). Catalysed by adenylosuccinate synthase: purA (ABO_2197).
2. N6-(1,2-Dicarboxyethyl)-AMP <=> AMP. N6-(1,2-Dicarboxyethyl)-AMP <=> Fumarate + AMP (R01083, EC 4.3.2.2). Catalysed by adenylosuccinate lyase: purB.
3. AMP <=> ADP. ATP + AMP <=> 2 ADP (R00127, EC 2.7.4.3). Catalysed by adenylate kinase: adk (ABO_0840).
4. ADP <=> ATP. ATP + NDP <=> ADP + Nucleoside triphosphate (R00331, EC 2.7.4.6). Catalysed by nucleoside-diphosphate kinase: ndk.

Reaction sequence 35:
1. D-Ribulose 5-phosphate <=> D-Arabinose 5-phosphate. D-Arabinose 5-phosphate <=> D-Ribulose 5-phosphate (R01530, EC 5.3.1.13). Catalysed by arabinose-5-phosphate isomerase: kpsF (ABO_0557).
2. D-Arabinose 5-phosphate <=> 3-Deoxy-D-manno-octulosonate 8-phosphate. 3-Deoxy-D-manno-octulosonate 8-phosphate + Orthophosphate <=> Phosphoenolpyruvate + D-Arabinose 5-phosphate + H2O (R03254, EC 2.5.1.55). Catalysed by 2-dehydro-3-deoxyphosphooctonate aldolase (KDO 8-P synthase): kdsA-1 (ABO_1163).
3. 3-Deoxy-D-manno-octulosonate 8-phosphate <=> 3-Deoxy-D-manno-octulosonate. 3-Deoxy-D-manno-octulosonate 8-phosphate + H2O <=> 3-Deoxy-D-manno-octulosonate + Orthophosphate (R03350, EC 3.1.3.45). Catalysed by 3-deoxy-D-manno-octulosonate 8-phosphate phosphatase (KDO 8-P phosphatase): ABO_0556.
4. 3-Deoxy-D-manno-octulosonate <=> CMP-3-deoxy-D-manno-octulosonate. CTP + 3-Deoxy-D-manno-octulosonate <=> Diphosphate + CMP-3-deoxy-D-manno-octulosonate (R03351, EC 2.7.7.38). Catalysed by 3-deoxy-manno-octulosonate cytidylyltransferase (CMP-KDO synthetase): kdsB (ABO_1057).

Reaction sequence 36:
1. Sulfate <=> Adenylyl sulfate. ATP + Sulfate <=> Diphosphate + Adenylyl sulfate (R00529, EC 2.7.7.4). Catalysed by sulfate adenylyltransferase: sopT (ABO_0730).
2. Adenylyl sulfate <=> 3'-Phosphoadenylyl sulfate. ATP + Adenylyl sulfate <=> ADP + 3'-Phosphoadenylyl sulfate (R00509, EC 2.7.1.25). Catalysed by adenylylsulfate kinase: cysC (ABO_0930).
3. 3'-Phosphoadenylyl sulfate <=> Sulfite. Thioredoxin + 3'-Phosphoadenylyl sulfate <=> Thioredoxin disulfide + Sulfite + Adenosine 3',5'-bisphosphate (R02021, EC 1.8.4.8). Catalysed by phosphoadenosine phosphosulfate reductase: cysH (ABO_1686).
4. Sulfite <=> Hydrogen sulfide. Hydrogen sulfide + 3 NADP+ + 3 H2O <=> Sulfite + 3 NADPH + 3 H+ (R00858, EC 1.8.1.2). Catalysed by sulfite reductase (NADPH) flavoprotein alpha-component: cysJ (ABO_2124); sulfite reductase (NADPH) hemoprotein beta-component: cysI (ABO_1188), cysI-1 (ABO_2125).

Reaction sequence 37:
1. Glycine + Lipoylprotein <=> [Protein]-S8-aminomethyldihydrolipoyllysine + CO2 (R03425, EC 1.4.4.2). Catalysed by glycine cleavage system P protein (glycine dehydrogenase) subunit 1: gcvP-2 (ABO_2592); glycine cleavage system P protein (glycine dehydrogenase) subunit 2: gcvP-1 (ABO_2591).
2. [Protein]-S8-aminomethyldihydrolipoyllysine + Tetrahydrofolate <=> Dihydrolipoylprotein + 5,10-Methylenetetrahydrofolate + Ammonia (R04125, EC 2.1.2.10). Catalysed by glycine cleavage system T protein (aminomethyltransferase): gcvT (ABO_2594).
3. Dihydrolipoylprotein <=> Lipoylprotein. Dihydrolipoylprotein + NAD+ <=> Lipoylprotein + NADH + H+ (R03815, EC 1.8.1.4). Catalysed by dihydrolipoyl dehydrogenase: lpdG.
4. From the substrate of step 2: Glycine + Tetrahydrofolate <=> Ammonia + 5,10-Methylenetetrahydrofolate. Glycine + Tetrahydrofolate + NAD+ <=> 5,10-Methylenetetrahydrofolate + Ammonia + CO2 + NADH + H+ (R01221, EC 1.4.1.27). Catalysed by glycine cleavage system P protein (glycine dehydrogenase) subunit 1: gcvP-2; glycine cleavage system P protein (glycine dehydrogenase) subunit 2: gcvP-1; dihydrolipoyl dehydrogenase: lpdG; glycine cleavage system T protein (aminomethyltransferase): gcvT; glycine cleavage system H protein: gcvH (ABO_2593).

Reaction sequence 38:
1. 3-Methyl-2-oxobutanoic acid + Acetyl-CoA <=> alpha-Isopropylmalate. alpha-Isopropylmalate + CoA <=> Acetyl-CoA + 3-Methyl-2-oxobutanoic acid + H2O (R01213, EC 2.3.3.13). Catalysed by 2-isopropylmalate synthase: leuA (ABO_0638), leuA (ABO_2437).
2. alpha-Isopropylmalate => (2R,3S)-3-Isopropylmalate. alpha-Isopropylmalate <=> 2-Isopropylmaleate + H2O (R03968, EC 4.2.1.33). Catalysed by 3-isopropylmalate/(R)-2-methylmalate dehydratase large subunit: leuC (ABO_1470); 3-isopropylmalate/(R)-2-methylmalate dehydratase small subunit: leuD (ABO_1469). Then: (2R,3S)-3-Isopropylmalate <=> 2-Isopropylmaleate + H2O (R04001, EC 4.2.1.33). Catalysed by 3-isopropylmalate/(R)-2-methylmalate dehydratase large subunit: leuC; 3-isopropylmalate/(R)-2-methylmalate dehydratase small subunit: leuD.
3. (2R,3S)-3-Isopropylmalate <=> 4-Methyl-2-oxopentanoate. (2R,3S)-3-Isopropylmalate + NAD+ <=> (2S)-2-Isopropyl-3-oxosuccinate + NADH + H+ (R04426, EC 1.1.1.85). Catalysed by 3-isopropylmalate dehydrogenase: leuB (ABO_1467). Then: 4-Methyl-2-oxopentanoate + CO2 <=> (2S)-2-Isopropyl-3-oxosuccinate (R01652). Non-enzymatic.

Reaction sequence 39 (genes listed for only part of it):
1. Acetyl-CoA <=> Malonyl-CoA. ATP + Acetyl-CoA + HCO3- <=> ADP + Orthophosphate + Malonyl-CoA (R00742, EC 6.4.1.2). Catalysed by acetyl-CoA carboxylase, biotin carboxylase subunit: accC (ABO_2010); acetyl-CoA carboxylase carboxyl transferase subunit alpha: accA (ABO_1159); acetyl-CoA carboxylase carboxyl transferase subunit beta: accD (ABO_1459); acetyl-CoA carboxylase biotin carboxyl carrier protein: accB (ABO_2009).
2. Malonyl-CoA <=> Malonyl-[acyl-carrier protein]. Malonyl-CoA + Acyl-carrier protein <=> CoA + Malonyl-[acyl-carrier protein] (R01626, EC 2.3.1.39). Catalysed by [acyl-carrier-protein] S-malonyltransferase: fabD (ABO_1068).
3. From the substrate of step 1: Acetyl-CoA <=> Acetyl-[acyl-carrier protein]. Reaction R01624. No gene is listed for this step.
4. Acetyl-[acyl-carrier protein] + Malonyl-[acyl-carrier protein] <=> Acetoacetyl-[acp]. Reaction R04355 (fabB, fabF), as in step 1 of reaction sequence 1.
* Alternative to steps 3-4: Acetyl-CoA + Malonyl-[acyl-carrier protein] <=> Acetoacetyl-[acp]. Acetyl-CoA + Malonyl-[acyl-carrier protein] <=> Acetoacetyl-[acp] + CoA + CO2 (R10707, EC 2.3.1.180). Catalysed by acetoacetyl-[acyl-carrier protein] synthase: fabB (ABO_0647).

Reaction sequence 40:
1. D-Glucose 1-phosphate <=> dTDP-glucose. dTTP + D-Glucose 1-phosphate <=> Diphosphate + dTDP-glucose (R02328, EC 2.7.7.24). Catalysed by glucose-1-phosphate thymidylyltransferase: rmlA (ABO_0913).
2. dTDP-glucose <=> dTDP-4-oxo-6-deoxy-D-glucose. dTDP-glucose <=> dTDP-4-oxo-6-deoxy-D-glucose + H2O (R06513, EC 4.2.1.46). Catalysed by dTDP-glucose 4,6-dehydratase: rmlB (ABO_0910).
3. dTDP-4-oxo-6-deoxy-D-glucose <=> dTDP-4-dehydro-beta-L-rhamnose (R06514, EC 5.1.3.13). Catalysed by dTDP-4-dehydrorhamnose 3,5-epimerase: rmlC (ABO_0914).
4. dTDP-4-dehydro-beta-L-rhamnose <=> dTDP-L-rhamnose. dTDP-L-rhamnose + NADP+ <=> dTDP-4-dehydro-beta-L-rhamnose + NADPH + H+ (R02777, EC 1.1.1.133). Catalysed by dTDP-4-dehydrorhamnose reductase: rmlD (ABO_0911).

Reaction sequence 41:
1. Octanoyl-[acp] <=> [Lipoyl-carrier protein E2]-N6-octanoyl-L-lysine. Octanoyl-[acp] + Lipoyl-carrier protein E2 <=> [Lipoyl-carrier protein E2]-N6-octanoyl-L-lysine + Acyl-carrier protein (R12427, EC 2.3.1.181). Catalysed by lipoyl(octanoyl) transferase: lipB (ABO_1963).
2. [Lipoyl-carrier protein E2]-N6-octanoyl-L-lysine <=> Enzyme N6-(dihydrolipoyl)lysine. [Lipoyl-carrier protein E2]-N6-octanoyl-L-lysine + [Fe-S] cluster scaffold protein carrying a [4Fe-4S]2+ cluster + 2 S-Adenosyl-L-methionine + 2 Reduced [2Fe-2S] ferredoxin + 8 H+ <=> Enzyme N6-(dihydrolipoyl)lysine + [Fe-S] cluster scaffold protein + 2 Hydrogen sulfide + 4 Fe2+ + 2 L-Methionine + 2 5'-Deoxyadenosine + 2 Oxidized [2Fe-2S] ferredoxin (R12423, EC 2.8.1.8). Catalysed by lipoyl synthase: lipA (ABO_1964).
3. From the substrate of step 1: Octanoyl-[acp] <=> [Glycine cleavage system H]-N6-octanoyl-L-lysine. Octanoyl-[acp] + Glycine cleavage system H <=> [Glycine cleavage system H]-N6-octanoyl-L-lysine + Acyl-carrier protein (R12428, EC 2.3.1.181). Catalysed by lipoyl(octanoyl) transferase: lipB.
4. [Glycine cleavage system H]-N6-octanoyl-L-lysine <=> Dihydrolipoylprotein. [Glycine cleavage system H]-N6-octanoyl-L-lysine + [Fe-S] cluster scaffold protein carrying a [4Fe-4S]2+ cluster + 2 S-Adenosyl-L-methionine + 2 Reduced [2Fe-2S] ferredoxin + 8 H+ <=> Dihydrolipoylprotein + [Fe-S] cluster scaffold protein + 2 Hydrogen sulfide + 4 Fe2+ + 2 L-Methionine + 2 5'-Deoxyadenosine + 2 Oxidized [2Fe-2S] ferredoxin (R12424, EC 2.8.1.8). Catalysed by lipoyl synthase: lipA.

Reaction sequence 42:
1. UDP-N-acetyl-alpha-D-glucosamine <=> UDP-N-acetyl-2-amino-2-deoxy-D-glucuronate. UDP-N-acetyl-alpha-D-glucosamine + 2 NAD+ + H2O <=> UDP-N-acetyl-2-amino-2-deoxy-D-glucuronate + 2 NADH + 2 H+ (R00421, EC 1.1.1.136). Catalysed by UDP-N-acetyl-D-glucosamine/UDP-N-acetyl-D-galactosamine dehydrogenase: wbpO (ABO_0908).
2. UDP-N-acetyl-2-amino-2-deoxy-D-glucuronate <=> UDP-N-acetyl-D-galactosaminuronic acid (R08706, EC 5.1.3.45). Catalysed by UDP-N-acetylglucosamine/UDP-N-acetyl-alpha-D-glucosaminouronate 4-epimerase: galE (ABO_0909).
3. From the substrate of step 1: UDP-N-acetyl-alpha-D-glucosamine <=> UDP-N-acetyl-D-galactosamine (R00418, EC 5.1.3.7). Catalysed by UDP-N-acetylglucosamine/UDP-N-acetyl-alpha-D-glucosaminouronate 4-epimerase: galE.
4. UDP-N-acetyl-D-galactosamine <=> UDP-N-acetyl-D-galactosaminuronic acid. UDP-N-acetyl-D-galactosamine + 2 NAD+ + H2O <=> UDP-N-acetyl-D-galactosaminuronic acid + 2 NADH + 2 H+ (R06894, EC 1.1.1.-). Catalysed by UDP-N-acetyl-D-glucosamine/UDP-N-acetyl-D-galactosamine dehydrogenase: wbpO.

Reaction sequence 43:
1. 1,6-Anhydro-N-acetyl-beta-muramate <=> N-Acetylmuramic acid 6-phosphate. ATP + 1,6-Anhydro-N-acetyl-beta-muramate + H2O <=> ADP + N-Acetylmuramic acid 6-phosphate (R12755, EC 2.7.1.170). Catalysed by anhydro-N-acetylmuramic acid kinase: ABO_0364.
2. N-Acetylmuramic acid 6-phosphate <=> N-Acetylmuramate. N-Acetylmuramic acid 6-phosphate + H2O <=> N-Acetylmuramate + Orthophosphate (R11785, EC 3.1.3.105). Catalysed by N-acetyl-D-muramate 6-phosphate phosphatase: gph (ABO_1754).
3. N-Acetylmuramate <=> N-Acetylmuramic acid alpha-1-phosphate. N-Acetylmuramate + ATP <=> N-Acetylmuramic acid alpha-1-phosphate + ADP (R11024, EC 2.7.1.221). Catalysed by N-acetylmuramate 1-kinase: ABO_2044.
4. N-Acetylmuramic acid alpha-1-phosphate <=> UDP-N-acetylmuramate. N-Acetylmuramic acid alpha-1-phosphate + UTP <=> UDP-N-acetylmuramate + Diphosphate (R11025, EC 2.7.7.99). Catalysed by N-acetyl-alpha-D-muramate 1-phosphate uridylyltransferase: ABO_2043.

Reaction sequence 44:
1. 3-Phospho-D-glycerate <=> 3-Phosphonooxypyruvate. 3-Phospho-D-glycerate + NAD+ <=> 3-Phosphonooxypyruvate + NADH + H+ (R01513, EC 1.1.1.95). Catalysed by D-3-phosphoglycerate dehydrogenase / 2-oxoglutarate reductase: serA (ABO_0068).
2. 3-Phosphonooxypyruvate <=> O-Phospho-L-serine. O-Phospho-L-serine + 2-Oxoglutarate <=> 3-Phosphonooxypyruvate + L-Glutamate (R04173, EC 2.6.1.52). Catalysed by phosphoserine aminotransferase: serC (ABO_1750).
3. O-Phospho-L-serine <=> L-Serine. O-Phospho-L-serine + H2O <=> L-Serine + Orthophosphate (R00582, EC 3.1.3.3). Catalysed by phosphoserine phosphatase: serB (ABO_2442); phosphoserine / homoserine phosphotransferase: ABO_1436.

Reaction sequence 45:
1. L-Glutamate <=> L-Glutamyl 5-phosphate. ATP + L-Glutamate <=> ADP + L-Glutamyl 5-phosphate (R00239, EC 2.7.2.11). Catalysed by glutamate 5-kinase: proB (ABO_0455).
2. L-Glutamyl 5-phosphate <=> L-Glutamate 5-semialdehyde. L-Glutamate 5-semialdehyde + Orthophosphate + NADP+ <=> L-Glutamyl 5-phosphate + NADPH + H+ (R03313, EC 1.2.1.41). Catalysed by glutamate-5-semialdehyde dehydrogenase: proA (ABO_1951).
3. L-Glutamate 5-semialdehyde <=> (S)-1-Pyrroline-5-carboxylate. L-Glutamate 5-semialdehyde <=> (S)-1-Pyrroline-5-carboxylate + H2O (R03314). Non-enzymatic.
4. (S)-1-Pyrroline-5-carboxylate <=> L-Proline. L-Proline + NADP+ <=> (S)-1-Pyrroline-5-carboxylate + NADPH + H+ (R01251, EC 1.5.1.2). Catalysed by pyrroline-5-carboxylate reductase: proC (ABO_2668).

Reaction sequence 46:
1. Nitrate <=> Nitrite. Nitrite + Acceptor + H2O <=> Nitrate + Reduced acceptor (R00798, EC 1.7.99.-). Catalysed by nitrate reductase / nitrite oxidoreductase, alpha subunit: narG (ABO_0546); nitrate reductase / nitrite oxidoreductase, beta subunit: narH (ABO_0545); assimilatory nitrate reductase catalytic subunit: narB (ABO_1089); nitrate reductase gamma subunit: narI (ABO_0543). Alternatively: Nitrate + Hydroquinone <=> Nitrite + Quinone + H2O (R09497, EC 1.7.5.1). Catalysed by nitrate reductase / nitrite oxidoreductase, alpha subunit: narG; nitrate reductase / nitrite oxidoreductase, beta subunit: narH; nitrate reductase gamma subunit: narI.
2. Nitrite <=> Ammonia. Ammonia + 3 NAD+ + 2 H2O <=> Nitrite + 3 NADH + 3 H+ (R00787, EC 1.7.1.15, 1.7.1.4). Catalysed by nitrite reductase (NADH) large subunit: nirB (ABO_1086); nitrite reductase (NADH) small subunit: nirD (ABO_1087); nitrite reductase [NAD(P)H] large subunit: ABO_1088.

Reaction sequence 47:
1. Phosphatidate <=> CDP-diacylglycerol. CTP + Phosphatidate <=> Diphosphate + CDP-diacylglycerol (R01799, EC 2.7.7.41). Catalysed by phosphatidate cytidylyltransferase: cdsA (ABO_1148).
2. CDP-diacylglycerol <=> Phosphatidylserine. CDP-diacylglycerol + L-Serine <=> CMP + Phosphatidylserine (R01800, EC 2.7.8.8). Catalysed by CDP-diacylglycerol---serine O-phosphatidyltransferase: pssA (ABO_0486).
3. Phosphatidylserine <=> Phosphatidylethanolamine. Phosphatidylserine <=> Phosphatidylethanolamine + CO2 (R02055, EC 4.1.1.65). Catalysed by phosphatidylserine decarboxylase: psd (ABO_2213).

Reaction sequence 48:
1. Carbamoyl phosphate + L-Ornithine <=> L-Citrulline. Carbamoyl phosphate + L-Ornithine <=> Orthophosphate + L-Citrulline (R01398, EC 2.1.3.3). Catalysed by ornithine carbamoyltransferase: argF (ABO_0718).
2. L-Citrulline + L-Aspartate <=> N-(L-Arginino)succinate. ATP + L-Citrulline + L-Aspartate <=> AMP + Diphosphate + N-(L-Arginino)succinate (R01954, EC 6.3.4.5). Catalysed by argininosuccinate synthase: argG (ABO_0725).
3. N-(L-Arginino)succinate <=> L-Arginine + Fumarate. N-(L-Arginino)succinate <=> Fumarate + L-Arginine (R01086, EC 4.3.2.1). Catalysed by argininosuccinate lyase: argH (ABO_2325).

Reaction sequence 49:
1. D-Fructose 6-phosphate <=> D-Mannose 6-phosphate. D-Mannose 6-phosphate <=> D-Fructose 6-phosphate (R00772, EC 5.3.1.8). Catalysed by mannose-1-phosphate guanylyltransferase / mannose-6-phosphate isomerase: algA (ABO_0395).
2. D-Mannose 6-phosphate <=> D-Mannose 1-phosphate (R01818, EC 5.4.2.8). Catalysed by phosphomannomutase / phosphoglucomutase: pgm (ABO_0211), algC (ABO_0937).
3. D-Mannose 1-phosphate <=> GDP-mannose. GTP + D-Mannose 1-phosphate <=> Diphosphate + GDP-mannose (R00885, EC 2.7.7.13). Catalysed by mannose-1-phosphate guanylyltransferase / mannose-6-phosphate isomerase: algA.

Reaction sequence 50:
1. L-Serine <=> O-Acetyl-L-serine. L-Serine + Acetyl-CoA <=> O-Acetyl-L-serine + CoA (R00586, EC 2.3.1.30). Catalysed by serine O-acetyltransferase: cysE (ABO_0514).
2. O-Acetyl-L-serine + Hydrogen sulfide <=> L-Cysteine. O-Acetyl-L-serine + Hydrogen sulfide <=> L-Cysteine + Acetate (R00897, EC 2.5.1.47). Catalysed by cysteine synthase: cysK (ABO_1023).

Reaction sequence 51:
1. L-Glutamate <=> gamma-L-Glutamyl-L-cysteine. ATP + L-Glutamate + L-Cysteine <=> ADP + Orthophosphate + gamma-L-Glutamyl-L-cysteine (R00894, EC 6.3.2.2). Catalysed by glutamate---cysteine ligase: gshA (ABO_0263).
2. gamma-L-Glutamyl-L-cysteine <=> Glutathione. ATP + gamma-L-Glutamyl-L-cysteine + Glycine <=> ADP + Orthophosphate + Glutathione (R00497, EC 6.3.2.3). Catalysed by glutathione synthase: gshB (ABO_0110).

Reaction sequence 52 (genes listed for only part of it):
1. CO2 + D-Ribulose 1,5-bisphosphate <=> 3-Phospho-D-glycerate. Reaction R00024. No gene is listed for this step.
2. 3-Phospho-D-glycerate <=> 3-Phospho-D-glyceroyl phosphate. Reaction R01512 (pgk), as in step 3 of reaction sequence 21.
3. 3-Phospho-D-glyceroyl phosphate <=> D-Glyceraldehyde 3-phosphate. Reaction R01061 (gapA, gap), as in step 2 of reaction sequence 21.
4. D-Glyceraldehyde 3-phosphate <=> Glycerone phosphate. Reaction R01015 (tpiA), as in step 1 of reaction sequence 21.
5. D-Glyceraldehyde 3-phosphate + Glycerone phosphate <=> D-Fructose 1,6-bisphosphate. D-Fructose 1,6-bisphosphate <=> Glycerone phosphate + D-Glyceraldehyde 3-phosphate (R01068, EC 4.1.2.13). Catalysed by fructose-bisphosphate aldolase, class II: fda (ABO_2612).
6. D-Fructose 1,6-bisphosphate <=> D-Fructose 6-phosphate. Reaction R00762. No gene is listed for this step.

The pathway described above: Metabolic pathways - Alcanivorax borkumensis
KEGG pathway abo01100
